Path2Models BMID000000141599: Isoquinoline alkaloid biosynthesis
Organism: Ailuropoda melanoleuca
6 reactions and 12 genes.
The model assigns no subsystems; reactions are grouped by the KEGG pathway of their KEGG reaction, so a group may be only a fragment of its pathway. Arrows are two-way because the pipeline did not curate directions.

1. L-tyrosine:2-oxoglutarate aminotransferase (MNXR32524_i), EC 2.6.1.1, 2.6.1.5, 2.6.1.57, 2.6.1.9
   2-oxoglutarate + L-tyrosine zwitterion <-> 3-(4-hydroxyphenyl)pyruvate + L-glutamate  (intracellular)
   Genes: TAT or GOT1 or GOT2 or IL4I1 or LOC100476680

2. L-Tyrosine:oxygen oxidoreductase (deaminating) (MNXR14134_i), EC 1.4.3.2
   H(+) + H2O + dioxygen + L-tyrosine zwitterion <-> H(+) + NH4(+) + 3-(4-hydroxyphenyl)pyruvate + hydrogen peroxide  (intracellular)
   Genes: IL4I1 or LOC100476680 or GOT1 or GOT2 or TAT

3. 4-(2-Aminoethyl)-1,2-benzenediol:oxygen oxidoreductase(deaminating)(flavin-containing) (MNXR222_i), EC 1.4.3.21, 1.4.3.4, 1.4.3.6, 1.4.9.2
   H2O + dopamine + dioxygen <-> 3,4-dihydroxyphenylacetaldehyde + NH4(+) + hydrogen peroxide  (intracellular)
   Genes: MAOB or MAOA or LOC100481510 or LOC100474468 or LOC100481510

4. 1,2-Benzenediol:oxygen oxidoreductase (MNXR55970_i), EC 1.10.3.1, 1.14.18.1
   dioxygen + 2 L-tyrosine zwitterion <-> 2 L-dopa zwitterion  (intracellular)
   Genes: TYR or TH

5. 3,4-Dihydroxy-L-phenylalanine carboxy-lyase (MNXR159_i), EC 4.1.1.25, 4.1.1.28
   H(+) + L-dopa zwitterion <-> CO(2) + dopamine  (intracellular)
   Genes: DDC

6. L-tyrosine carboxy-lyase (tyramine-forming) (MNXR5171_i), EC 4.1.1.25, 4.1.1.28
   H(+) + L-tyrosine zwitterion <-> CO(2) + tyramine  (intracellular)
   Genes: DDC

Genes: TAT, GOT1, GOT2, IL4I1, LOC100476680, MAOB, MAOA, LOC100481510, LOC100474468, DDC, TYR, TH